Glycerophospholipid metabolism in Atopobium vaginae DSM 15829
Subsystem of AGORA2 Atopobium vaginae DSM 15829, a genome-scale metabolic model of Atopobium vaginae DSM 15829, version 2.01. It holds 75 reactions and 7 genes.

1. 14-methyl-hexa-decanoyl-ACP[acyl-carrier-protein] transferase (AIHPDCOATA), EC 2.3.1.180
   14-methyl-hexa-decanoyl-ACP + CoA ⇌ acyl carrier protein + fa12coa,Anteiso-C17:0 CoA Anteisoheptadecanoyl-CoA  (cytosol)

2. 2-methylbutanoyl-CoA[acyl-carrier-protein] transferase (2MBCOATA), EC 2.3.1.180
   2-methylbutanoyl-CoA(4-) + acyl carrier protein ⇌ 2-methylbutanoyl-ACP,2-methylbutyryl-ACP + CoA  (cytosol)

3. 15-methyl-hexa-decanoyl-ACP[acyl-carrier-protein] transferase (IHPDCOATA), EC 2.3.1.180
   15-methyl-hexa-decanoyl-ACP + CoA ⇌ acyl carrier protein + fa11coa, Iso-C17:0 CoA Isoheptadecanoyl-CoA  (cytosol)

4. 3-methylbutanoyl-CoA[acyl-carrier-protein] transferase (IVCOATA), EC 2.3.1.180
   acyl carrier protein + Isovaleryl-CoA ⇌ 3-methylbutanoyl-ACP,isovaleryl-ACP + CoA  (cytosol)

5. isoheptadecanoyl-1-acylglycerol-3-phosphate O-acyltransferase (ACOAAGPATI17), EC 2.3.1.51
   1-isoheptadecanoyl-sn-glycerol 3-phosphate (15-methyl-hexadecanoyl, iso-C17) + fa11coa, Iso-C17:0 CoA Isoheptadecanoyl-CoA → CoA + 1,2-diisoheptadecanoyl-sn-glycerol 3-phosphate (15-methyl-hexadecanoyl, iso-C17)  (cytosol)

6. isoheptadecanoyl-phosphatidate cytidylyltransferase (DASYNI17), EC 2.7.7.41
   CTP + H+ + 1,2-diisoheptadecanoyl-sn-glycerol 3-phosphate (15-methyl-hexadecanoyl, iso-C17) → CDP-1,2-diisoheptadecanoylglycerol (15-methyl-hexadecanoyl, iso-C17) + Diphosphate  (cytosol)
   Genes: E3C_RS0101650

7. isoheptadecanoyl-CDPdiacylglycerolsn-glycerol-3-phosphate 3-phosphatidyltransferase (PGSAI17), EC 2.7.8.5
   CDP-1,2-diisoheptadecanoylglycerol (15-methyl-hexadecanoyl, iso-C17) + Glycerol 3-phosphate → CMP + H+ + Phosphatidylglycerophosphate (15-methyl-hexadecanoyl, iso-C17)  (cytosol)
   Genes: E3C_RS0101700 or E3C_RS0102965

8. isoheptadecanoyl-Phosphatidylglycerophosphate phosphohydrolase (PGPPI17), EC 3.1.3.27
   H2O + Phosphatidylglycerophosphate (15-methyl-hexadecanoyl, iso-C17) → Phosphatidylglycerol (15-methyl-hexadecanoyl, iso-C17) + phosphate  (cytosol)

9. isoheptadecanoyl-cardiolipin synthase (CLPNSI17), EC 2.7.8.-
   2 Phosphatidylglycerol (15-methyl-hexadecanoyl, iso-C17) ⇌ cardiolipin (15-methyl-hexadecanoyl, iso-C17) + Glycerol  (cytosol)

10. stearoyl-cardiolipin synthase (CLPNS180), EC 2.7.8.-
   2 Phosphatidylglycerol (dioctadecanoyl, n-C18:0) ⇌ cardiolipin (tetraoctadecanoyl, n-C18:0) + Glycerol  (cytosol)

11. anteisoheptadecanoyl-cardiolipin synthase (CLPNSAI17), EC 2.7.8.-
   2 Phosphatidylglycerol (14-methyl-hexadecanoyl, anteiso-C17) ⇌ cardiolipin (14-methyl-hexadecanoyl, anteiso-C17) + Glycerol  (cytosol)

12. isoheptadecanoyl-CDPdiacylglycerol-serine O-phosphatidyltransferase (PSSAI17), EC 2.7.8.8
   CDP-1,2-diisoheptadecanoylglycerol (15-methyl-hexadecanoyl, iso-C17) + L-serine → CMP + H+ + Phosphatidylserine (15-methyl-hexadecanoyl, iso-C17)  (cytosol)

13. isoheptadecanoyl-phosphatidylserine decarboxylase (PSDI17), EC 4.1.1.65
   H+ + Phosphatidylserine (15-methyl-hexadecanoyl, iso-C17) → CO2 + Phosphatidylethanolamine (15-methyl-hexadecanoyl, iso-C17)  (cytosol)

14. isoheptadecanoyl-glycerol-3-phosphate O-acyltransferase (G3PATI17), EC 2.3.1.15
   Glycerol 3-phosphate + fa11coa, Iso-C17:0 CoA Isoheptadecanoyl-CoA → 1-isoheptadecanoyl-sn-glycerol 3-phosphate (15-methyl-hexadecanoyl, iso-C17) + CoA  (cytosol)
   Genes: E3C_RS0105480 and E3C_RS0106015

15. anteisoheptadecanoyl-1-acylglycerol-3-phosphate O-acyltransferase (ACOAAGPATAI17), EC 2.3.1.51
   1-anteisoheptadecanoyl-sn-glycerol 3-phosphate (14-methyl-hexadecanoyl, anteiso-C17) + fa12coa,Anteiso-C17:0 CoA Anteisoheptadecanoyl-CoA → CoA + 1,2-dianteisoheptadecanoyl-sn-glycerol 3-phosphate (14-methyl-hexadecanoyl, anteiso-C17)  (cytosol)

16. anteisoheptadecanoyl-phosphatidate cytidylyltransferase (DASYNAI17), EC 2.7.7.41
   CTP + H+ + 1,2-dianteisoheptadecanoyl-sn-glycerol 3-phosphate (14-methyl-hexadecanoyl, anteiso-C17) → CDP-1,2-dianteisoheptadecanoylglycerol (14-methyl-hexadecanoyl, anteiso-C17) + Diphosphate  (cytosol)
   Genes: E3C_RS0101650

17. anteisoheptadecanoyl-CDPdiacylglycerolsn-glycerol-3-phosphate 3-phosphatidyltransferase (PGSAAI17), EC 2.7.8.5
   CDP-1,2-dianteisoheptadecanoylglycerol (14-methyl-hexadecanoyl, anteiso-C17) + Glycerol 3-phosphate → CMP + H+ + Phosphatidylglycerophosphate (14-methyl-hexadecanoyl, anteiso-C17)  (cytosol)
   Genes: E3C_RS0102965 or E3C_RS0101700

18. anteisoheptadecanoyl-Phosphatidylglycerophosphate phosphohydrolase (PGPPAI17), EC 3.1.3.27
   H2O + Phosphatidylglycerophosphate (14-methyl-hexadecanoyl, anteiso-C17) → Phosphatidylglycerol (14-methyl-hexadecanoyl, anteiso-C17) + phosphate  (cytosol)

19. anteisoheptadecanoyl-CDPdiacylglycerol-serine O-phosphatidyltransferase (PSSAAI17), EC 2.7.8.8
   CDP-1,2-dianteisoheptadecanoylglycerol (14-methyl-hexadecanoyl, anteiso-C17) + L-serine → CMP + H+ + Phosphatidylserine (14-methyl-hexadecanoyl, anteiso-C17)  (cytosol)

20. anteisoheptadecanoyl-phosphatidylserine decarboxylase (PSDAI17), EC 4.1.1.65
   H+ + Phosphatidylserine (14-methyl-hexadecanoyl, anteiso-C17) → CO2 + Phosphatidylethanolamine (14-methyl-hexadecanoyl, anteiso-C17)  (cytosol)

21. anteisoheptadecanoyl-glycerol-3-phosphate O-acyltransferase (G3PATAI17), EC 2.3.1.15
   fa12coa,Anteiso-C17:0 CoA Anteisoheptadecanoyl-CoA + Glycerol 3-phosphate → 1-anteisoheptadecanoyl-sn-glycerol 3-phosphate (14-methyl-hexadecanoyl, anteiso-C17) + CoA  (cytosol)
   Genes: E3C_RS0106015 and E3C_RS0105480

22. diacylglycerol kinase (n-C12:0) (DAGK120), EC 2.7.1.107
   1,2-Diacyl-sn-glycerol (didodecanoyl, n-C12:0) + ATP → ADP + H+ + 1,2-didodecanoyl-sn-glycerol 3-phosphate  (cytosol)
   Genes: E3C_RS0103020

23. CDP-diacylglycerol synthetase (n-C12:0) (DASYN120), EC 2.7.7.41
   CTP + H+ + 1,2-didodecanoyl-sn-glycerol 3-phosphate → CDP-1,2-didodecanoylglycerol + Diphosphate  (cytosol)
   Genes: E3C_RS0101650

24. Phosphatidylglycerol synthase (n-C12:0) (PGSA120), EC 2.7.8.5
   CDP-1,2-didodecanoylglycerol + Glycerol 3-phosphate → CMP + H+ + Phosphatidylglycerophosphate (didodecanoyl, n-C12:0)  (cytosol)
   Genes: E3C_RS0101700 or E3C_RS0102965

25. diacylglycerol kinase (n-C14:0) (DAGK140), EC 2.7.1.107
   1,2-Diacyl-sn-glycerol (ditetradecanoyl, n-C14:0) + ATP → ADP + H+ + 1,2-ditetradecanoyl-sn-glycerol 3-phosphate  (cytosol)
   Genes: E3C_RS0103020

26. CDP-diacylglycerol synthetase (n-C14:0) (DASYN140), EC 2.7.7.41
   CTP + H+ + 1,2-ditetradecanoyl-sn-glycerol 3-phosphate → CDP-1,2-ditetradecanoylglycerol + Diphosphate  (cytosol)
   Genes: E3C_RS0101650

27. Phosphatidylglycerol synthase (n-C14:0) (PGSA140), EC 2.7.8.5
   CDP-1,2-ditetradecanoylglycerol + Glycerol 3-phosphate → CMP + H+ + Phosphatidylglycerophosphate (ditetradecanoyl, n-C14:0)  (cytosol)
   Genes: E3C_RS0102965 or E3C_RS0101700

28. diacylglycerol kinase (n-C14:1) (DAGK141), EC 2.7.1.107
   1,2-Diacyl-sn-glycerol (ditetradec-7-enoyl, n-C14:1) + ATP → ADP + H+ + 1,2-ditetradec-7-enoyl-sn-glycerol 3-phosphate  (cytosol)
   Genes: E3C_RS0103020

29. CDP-diacylglycerol synthetase (n-C14:1) (DASYN141), EC 2.7.7.41
   CTP + H+ + 1,2-ditetradec-7-enoyl-sn-glycerol 3-phosphate → CDP-1,2-ditetradec-7-enoylglycerol + Diphosphate  (cytosol)
   Genes: E3C_RS0101650

30. Phosphatidylglycerol synthase (n-C14:1) (PGSA141), EC 2.7.8.5
   CDP-1,2-ditetradec-7-enoylglycerol + Glycerol 3-phosphate → CMP + H+ + Phosphatidylglycerophosphate (ditetradec-7-enoyl, n-C14:1)  (cytosol)
   Genes: E3C_RS0102965 or E3C_RS0101700

31. diacylglycerol kinase (n-C16:0) (DAGK160), EC 2.7.1.107
   1,2-Diacyl-sn-glycerol (dihexadecanoyl, n-C16:0) + ATP → ADP + H+ + 1,2-dihexadecanoyl-sn-glycerol 3-phosphate  (cytosol)
   Genes: E3C_RS0103020

32. CDP-diacylglycerol synthetase (n-C16:0) (DASYN160), EC 2.7.7.41
   CTP + H+ + 1,2-dihexadecanoyl-sn-glycerol 3-phosphate → CDP-1,2-dihexadecanoylglycerol + Diphosphate  (cytosol)
   Genes: E3C_RS0101650

33. Phosphatidylglycerol synthase (n-C16:0) (PGSA160), EC 2.7.8.5
   CDP-1,2-dihexadecanoylglycerol + Glycerol 3-phosphate → CMP + H+ + Phosphatidylglycerophosphate (dihexadecanoyl, n-C16:0)  (cytosol)
   Genes: E3C_RS0101700 or E3C_RS0102965

34. diacylglycerol kinase (n-C16:1) (DAGK161), EC 2.7.1.107
   1,2-Diacyl-sn-glycerol (dihexadec-9-enoyl, n-C16:1) + ATP → ADP + H+ + 1,2-dihexadec-9-enoyl-sn-glycerol 3-phosphate  (cytosol)
   Genes: E3C_RS0103020

35. CDP-diacylglycerol synthetase (n-C16:1) (DASYN161), EC 2.7.7.41
   CTP + H+ + 1,2-dihexadec-9-enoyl-sn-glycerol 3-phosphate → CDP-1,2-dihexadec-9-enoylglycerol + Diphosphate  (cytosol)
   Genes: E3C_RS0101650

36. Phosphatidylglycerol synthase (n-C16:1) (PGSA161), EC 2.7.8.5
   CDP-1,2-dihexadec-9-enoylglycerol + Glycerol 3-phosphate → CMP + H+ + Phosphatidylglycerophosphate (dihexadec-9-enoyl, n-C16:1)  (cytosol)
   Genes: E3C_RS0101700 or E3C_RS0102965

37. diacylglycerol kinase (n-C18:0) (DAGK180), EC 2.7.1.107
   1,2-Diacyl-sn-glycerol (dioctadecanoyl, n-C18:0) + ATP → ADP + H+ + 1,2-dioctadecanoyl-sn-glycerol 3-phosphate  (cytosol)
   Genes: E3C_RS0103020

38. CDP-diacylglycerol synthetase (n-C18:0) (DASYN180), EC 2.7.7.41
   CTP + H+ + 1,2-dioctadecanoyl-sn-glycerol 3-phosphate → CDP-1,2-dioctadecanoylglycerol + Diphosphate  (cytosol)
   Genes: E3C_RS0101650

39. Phosphatidylglycerol synthase (n-C18:0) (PGSA180), EC 2.7.8.5
   CDP-1,2-dioctadecanoylglycerol + Glycerol 3-phosphate → CMP + H+ + Phosphatidylglycerophosphate (dioctadecanoyl, n-C18:0)  (cytosol)
   Genes: E3C_RS0102965 or E3C_RS0101700

40. phosphatidylglycerol phosphate phosphatase (n-C18:0) (PGPP180), EC 3.1.3.27
   H2O + Phosphatidylglycerophosphate (dioctadecanoyl, n-C18:0) → Phosphatidylglycerol (dioctadecanoyl, n-C18:0) + phosphate  (cytosol)

41. Phosphatidylserine syntase (n-C18:0) (PSSA180), EC 2.7.8.8
   CDP-1,2-dioctadecanoylglycerol + L-serine → CMP + H+ + phosphatidylserine (dioctadecanoyl, n-C18:0)  (cytosol)

42. Phosphatidylserine decarboxylase (n-C18:0) (PSD180), EC 4.1.1.65
   H+ + phosphatidylserine (dioctadecanoyl, n-C18:0) → CO2 + phosphatidylethanolamine (dioctadecanoyl, n-C18:0)  (cytosol)

43. diacylglycerol kinase (n-C18:1) (DAGK181), EC 2.7.1.107
   1,2-Diacyl-sn-glycerol (dioctadec-11-enoyl, n-C18:1) + ATP → ADP + H+ + 1,2-dioctadec-11-enoyl-sn-glycerol 3-phosphate  (cytosol)
   Genes: E3C_RS0103020

44. CDP-diacylglycerol synthetase (n-C18:1) (DASYN181), EC 2.7.7.41
   CTP + H+ + 1,2-dioctadec-11-enoyl-sn-glycerol 3-phosphate → CDP-1,2-dioctadec-11-enoylglycerol + Diphosphate  (cytosol)
   Genes: E3C_RS0101650

45. Phosphatidylglycerol synthase (n-C18:1) (PGSA181), EC 2.7.8.5
   CDP-1,2-dioctadec-11-enoylglycerol + Glycerol 3-phosphate → CMP + H+ + Phosphatidylglycerophosphate (dioctadec-11-enoyl, n-C18:1)  (cytosol)
   Genes: E3C_RS0101700 or E3C_RS0102965

46. glycerol-3-phosphate acyltransferase (C12:0) (G3PAT120), EC 2.3.1.15
   Dodecanoyl-ACP (n-C12:0ACP) + Glycerol 3-phosphate → 1-acyl-sn-glycerol 3-phosphate(2-) + acyl carrier protein  (cytosol)
   Genes: E3C_RS0105480 and E3C_RS0106015

47. glycerol-3-phosphate acyltransferase (C14:0) (G3PAT140), EC 2.3.1.15
   Glycerol 3-phosphate + Myristoyl-ACP (n-C14:0ACP) → 1-tetradecanoyl-sn-glycerol 3-phosphate + acyl carrier protein  (cytosol)
   Genes: E3C_RS0106015 and E3C_RS0105480

48. glycerol-3-phosphate acyltransferase (C14:1) (G3PAT141), EC 2.3.1.15
   Glycerol 3-phosphate + cis-tetradec-7-enoyl-[acyl-carrier protein] (n-C14:1) → 1-tetradec-7-enoyl-sn-glycerol 3-phosphate + acyl carrier protein  (cytosol)
   Genes: E3C_RS0106015 and E3C_RS0105480

49. glycerol-3-phosphate acyltransferase (C16:0) (G3PAT160), EC 2.3.1.15
   Glycerol 3-phosphate + Palmitoyl-ACP (n-C16:0ACP) → 1-hexadecanoyl-sn-glycerol 3-phosphate + acyl carrier protein  (cytosol)
   Genes: E3C_RS0106015 and E3C_RS0105480

50. glycerol-3-phosphate acyltransferase (C16:1) (G3PAT161), EC 2.3.1.15
   Glycerol 3-phosphate + cis-hexadec-9-enoyl-[acyl-carrier protein] (n-C16:1) → 1-hexadec-9-enoyl-sn-glycerol 3-phosphate + acyl carrier protein  (cytosol)
   Genes: E3C_RS0105480 and E3C_RS0106015

51. glycerol-3-phosphate acyltransferase (C18:0) (G3PAT180), EC 2.3.1.15
   Glycerol 3-phosphate + Octadecanoyl-ACP (n-C18:0ACP) → 1-octadecanoyl-sn-glycerol 3-phosphate + acyl carrier protein  (cytosol)
   Genes: E3C_RS0105480 and E3C_RS0106015

52. stearoyl-1-acylglycerol-3-phosphate O-acyltransferase (ACOAAGPAT180), EC 2.3.1.51
   1-octadecanoyl-sn-glycerol 3-phosphate + Stearoyl-CoA (n-C18:0CoA) → CoA + 1,2-dioctadecanoyl-sn-glycerol 3-phosphate  (cytosol)

53. glycerol-3-phosphate acyltransferase (C18:1) (G3PAT181), EC 2.3.1.15
   Glycerol 3-phosphate + cis-octadec-11-enoyl-[acyl-carrier protein] (n-C18:1) → 1-octadec-11-enoyl-sn-glycerol 3-phosphate + acyl carrier protein  (cytosol)
   Genes: E3C_RS0106015 and E3C_RS0105480

54. anteisopentadecanoyl-glycerol-3-phosphate O-acyltransferase (G3PATAI15), EC 2.3.1.15
   fa4coa,Anteiso-C15:0 CoA Anteisopentadecanoyl-CoA + Glycerol 3-phosphate + H+ → 1-anteisopentadecanoyl-sn-glycerol 3-phosphate (12-methyl-tetradecanoyl, anteiso-C15) + CoA  (cytosol)
   Genes: E3C_RS0106015 and E3C_RS0105480

55. isotetradecanoyl-glycerol-3-phosphate O-acyltransferase (G3PATI14), EC 2.3.1.15
   Glycerol 3-phosphate + H+ + fa1coa,Iso-C14:0 CoA Isotetradecanoyl-CoA → 1-isotetradecanoyl-sn-glycerol 3-phosphate (12-methyl-tridecanoyl, iso-C14) + CoA  (cytosol)
   Genes: E3C_RS0106015 and E3C_RS0105480

56. isopentadecanoyl-glycerol-3-phosphate O-acyltransferase (G3PATI15), EC 2.3.1.15
   Glycerol 3-phosphate + H+ + fa3coa,Iso-C15:0 CoA Isopentadecanoyl-CoA → 1-isopentadecanoyl-sn-glycerol 3-phosphate (13-methyl-tetradecanoyl, iso-C15) + CoA  (cytosol)
   Genes: E3C_RS0106015 and E3C_RS0105480

57. isohexadecanoyl-glycerol-3-phosphate O-acyltransferase (G3PATI16), EC 2.3.1.15
   Glycerol 3-phosphate + H+ + fa6coa,Iso-C16:0 CoA Isohexadecanoyl-CoA → 1-isohexadecanoyl-sn-glycerol 3-phosphate (14-methyl-pentadecanoyl, iso-C16) + CoA  (cytosol)
   Genes: E3C_RS0105480 and E3C_RS0106015

58. glycerol-3-phosphate cytidylyltransferase (G3PCT), EC 2.7.7.39
   CTP + Glycerol 3-phosphate + H+ → CDPglycerol + Diphosphate  (cytosol)

59. Glycerol-3-Phosphate Dehydrogenase (NAD) (G3PD1), EC 1.1.1.94
   Glycerol 3-phosphate + NAD+ ⇌ Dihydroxyacetone phosphate + H+ + NADH  (cytosol)
   Genes: E3C_RS0105485

60. glycerol-3-phosphate dehydrogenase (NADP) (G3PD2), EC 1.1.1.94
   Glycerol 3-phosphate + NADP+ → Dihydroxyacetone phosphate + H+ + NADPH  (cytosol)
   Genes: E3C_RS0105485

61. anteisoheptadecanoyl-Diacylglycerol kinase (IAHDGK), EC 2.7.1.107
   1,2-Dianteisoheptadecanoyl-sn-glycerol + ATP → ADP + H+ + 1,2-dianteisoheptadecanoyl-sn-glycerol 3-phosphate (14-methyl-hexadecanoyl, anteiso-C17)  (cytosol)
   Genes: E3C_RS0103020

62. anteisopentadecanoyl-Diacylglycerol kinase (IAPDGK), EC 2.7.1.107
   1,2-Dianteisopentadecanoyl-sn-glycerol + ATP → ADP + H+ + 1,2-dianteisopentadecanoyl-sn-glycerol 3-phosphate (12-methyl-tetradecanoyl, anteiso-C15)  (cytosol)
   Genes: E3C_RS0103020

63. anteisopentadecanoyl-phosphatidate cytidylyltransferase (DASYNAI15), EC 2.7.7.41
   CTP + H+ + 1,2-dianteisopentadecanoyl-sn-glycerol 3-phosphate (12-methyl-tetradecanoyl, anteiso-C15) → CDP-1,2-dianteisopentadecanoylglycerol (12-methyl-tetradecanoyl, anteiso-C15) + Diphosphate  (cytosol)
   Genes: E3C_RS0101650

64. anteisopentadecanoyl-CDPdiacylglycerolsn-glycerol-3-phosphate 3-phosphatidyltransferase (PGSAAI15), EC 2.7.8.5
   CDP-1,2-dianteisopentadecanoylglycerol (12-methyl-tetradecanoyl, anteiso-C15) + Glycerol 3-phosphate → CMP + H+ + Phosphatidylglycerophosphate (12-methyl-tetradecanoyl, anteiso-C15)  (cytosol)
   Genes: E3C_RS0101700 or E3C_RS0102965

65. isoheptadecanoyl-Diacylglycerol kinase (IHDGK), EC 2.7.1.107
   1,2-Diisoheptadecanoyl-sn-glycerol + ATP → ADP + H+ + 1,2-diisoheptadecanoyl-sn-glycerol 3-phosphate (15-methyl-hexadecanoyl, iso-C17)  (cytosol)
   Genes: E3C_RS0103020

66. isohexadecanoyl-Diacylglycerol kinase (IHXDGK), EC 2.7.1.107
   1,2-Diisohexadecanoyl-sn-glycerol + ATP → ADP + H+ + 1,2-diisohexadecanoyl-sn-glycerol 3-phosphate (14-methyl-pentadecanoyl, iso-C16)  (cytosol)
   Genes: E3C_RS0103020

67. isohexadecanoyl-phosphatidate cytidylyltransferase (DASYNI16), EC 2.7.7.41
   CTP + H+ + 1,2-diisohexadecanoyl-sn-glycerol 3-phosphate (14-methyl-pentadecanoyl, iso-C16) → CDP-1,2-diisohexadecanoylglycerol (14-methyl-pentadecanoyl, iso-C16) + Diphosphate  (cytosol)
   Genes: E3C_RS0101650

68. isohexadecanoyl-CDPdiacylglycerolsn-glycerol-3-phosphate 3-phosphatidyltransferase (PGSAI16), EC 2.7.8.5
   CDP-1,2-diisohexadecanoylglycerol (14-methyl-pentadecanoyl, iso-C16) + Glycerol 3-phosphate → CMP + H+ + Phosphatidylglycerophosphate (14-methylpentadecanoyl, iso-C16)  (cytosol)
   Genes: E3C_RS0102965 or E3C_RS0101700

69. isopentadecanoyl-Diacylglycerol kinase (IPDGK), EC 2.7.1.107
   1,2-Diisopentadecanoyl-sn-glycerol + ATP → ADP + H+ + 1,2-diisopentadecanoyl-sn-glycerol 3-phosphate (13-methyl-tetradecanoyl, iso-C15)  (cytosol)
   Genes: E3C_RS0103020

70. isopentadecanoyl-phosphatidate cytidylyltransferase (DASYNI15), EC 2.7.7.41
   CTP + H+ + 1,2-diisopentadecanoyl-sn-glycerol 3-phosphate (13-methyl-tetradecanoyl, iso-C15) → CDP-1,2-diisopentadecanoylglycerol (13-methyl-tetradecanoyl, iso-C15) + Diphosphate  (cytosol)
   Genes: E3C_RS0101650

71. isopentadecanoyl-CDPdiacylglycerolsn-glycerol-3-phosphate 3-phosphatidyltransferase (PGSAI15), EC 2.7.8.5
   CDP-1,2-diisopentadecanoylglycerol (13-methyl-tetradecanoyl, iso-C15) + Glycerol 3-phosphate → CMP + H+ + Phosphatidylglycerophosphate (13-methyltetradecanoyl, iso-C15)  (cytosol)
   Genes: E3C_RS0102965 or E3C_RS0101700

72. isotetradecanoyl-Diacylglycerol kinase (ITDGK), EC 2.7.1.107
   1,2-Diisotetradecanoyl-sn-glycerol + ATP → ADP + H+ + 1,2-diisotetradecanoyl-sn-glycerol 3-phosphate (12-methyl-tridecanoyl, iso-C14)  (cytosol)
   Genes: E3C_RS0103020

73. isotetradecanoyl-phosphatidate cytidylyltransferase (DASYNI14), EC 2.7.7.41
   CTP + H+ + 1,2-diisotetradecanoyl-sn-glycerol 3-phosphate (12-methyl-tridecanoyl, iso-C14) → CDP-1,2-diisotetradecanoylglycerol (12-methyl-tridecanoyl, iso-C14) + Diphosphate  (cytosol)
   Genes: E3C_RS0101650

74. isotetradecanoyl-CDPdiacylglycerolsn-glycerol-3-phosphate 3-phosphatidyltransferase (PGSAI14), EC 2.7.8.5
   CDP-1,2-diisotetradecanoylglycerol (12-methyl-tridecanoyl, iso-C14) + Glycerol 3-phosphate → CMP + H+ + Phosphatidylglycerophosphate (12-methyltridecanoyl, iso-C14)  (cytosol)
   Genes: E3C_RS0101700 or E3C_RS0102965

75. Malonyl-ACP synthase (MALACPS)
   Acetoacetyl-ACP + CO2 + CoA → Acetyl-CoA + H+ + Malonyl-[acyl-carrier protein]  (cytosol)

Genes: E3C_RS0103020, E3C_RS0101650, E3C_RS0105480, E3C_RS0106015, E3C_RS0105485, E3C_RS0101700, E3C_RS0102965